Peptide metabolism in Bacillus cereus VDM006
Subsystem of AGORA2 Bacillus cereus VDM006, a genome-scale metabolic model of Bacillus cereus VDM006, version 2.01. It holds 19 reactions and 11 genes.

reaction | equation | compartment | EC | gene rule | PMID
AAAOR: alpha-amino acid:NAD+ oxidoreductase (deaminating) | alpha-Amino acid + H2O + NAD+ <=> 2-Oxocarboxylate + NADH + Ammonium | cytosol | - | WP_016116248.1 or KOW_RS21030 | -
ALAASP1c: Hydrolysis of L-alanyl-L-aspartate | L-alanyl-L-aspartate + H2O <=> L-alanine + L-aspartate | cytosol | 3.4.11.23 | (KOW_RS01805 or WP_016112718.1 or WP_033671064.1 or KOW_RS18870 or KOW_RS07485) or KOW_RS24675 or (KOW_RS19560 or KOW_RS21190) or KOW_RS11505 | -
ALAGLN1c: Hydrolysis of L-alanyl-L-glutamine | L-alanyl-L-glutamine + H2O <=> L-alanine + L-glutamine | cytosol | 3.4.11.23 | (WP_016112718.1 or WP_033671064.1 or KOW_RS18870 or KOW_RS07485 or KOW_RS01805) or KOW_RS24675 or (KOW_RS19560 or KOW_RS21190) or KOW_RS11505 | -
ALAGLU1c: Hydrolysis of L-alanyl-L-glutamate | L-alanyl-L-glutamate + H2O <=> L-alanine + L-glutamate | cytosol | 3.4.11.23 | (KOW_RS01805 or KOW_RS07485 or KOW_RS18870 or WP_016112718.1 or WP_033671064.1) or KOW_RS24675 or (KOW_RS19560 or KOW_RS21190) or KOW_RS11505 | -
ALAGLY1c: Hydrolysis of L-alanylglycine | L-alanylglycine + H2O <=> L-alanine + Glycine | cytosol | 3.4.11.23 | (KOW_RS07485 or KOW_RS18870 or WP_016112718.1 or WP_033671064.1 or KOW_RS01805) or KOW_RS24675 or (KOW_RS19560 or KOW_RS21190) or KOW_RS11505 | -
ALAHIS1c: Hydrolysis of L-alanyl-L-histidine | L-alanyl-L-histidine + H2O <=> L-alanine + L-histidine | cytosol | 3.4.11.23 | (KOW_RS18870 or KOW_RS07485 or WP_016112718.1 or WP_033671064.1 or KOW_RS01805) or KOW_RS24675 or (KOW_RS21190 or KOW_RS19560) or KOW_RS11505 | -
ALALEU1c: Hydrolysis of L-alanyl-L-leucine | L-alanyl-L-leucine + H2O <=> L-alanine + L-leucine | cytosol | 3.4.11.23 | (KOW_RS01805 or WP_033671064.1 or WP_016112718.1 or KOW_RS18870 or KOW_RS07485) or KOW_RS24675 or (KOW_RS21190 or KOW_RS19560) or KOW_RS11505 | -
ALATHR1c: Hydrolysis of L-alanyl-L-threonine | L-alanyl-L-threonine + H2O <=> L-alanine + L-threonine | cytosol | 3.4.11.23 | (KOW_RS18870 or KOW_RS07485 or WP_033671064.1 or WP_016112718.1 or KOW_RS01805) or KOW_RS24675 or (KOW_RS21190 or KOW_RS19560) or KOW_RS11505 | -
METALA1c: Hydrolysis of L-methionyl-L-alanine | H2O + L-methionyl-L-alanine <=> L-alanine + L-methionine | cytosol | 3.4.11.23 | (KOW_RS07485 or KOW_RS18870 or WP_033671064.1 or WP_016112718.1 or KOW_RS01805) or KOW_RS24675 or (KOW_RS21190 or KOW_RS19560) or KOW_RS11505 | -
GLYMET1c: Hydrolysis of Glycyl-L-methionine | Glycyl-L-methionine + H2O <=> Glycine + L-methionine | cytosol | 3.4.11.23 | (WP_016112718.1 or WP_033671064.1 or KOW_RS07485 or KOW_RS18870 or KOW_RS01805) or KOW_RS24675 or (KOW_RS19560 or KOW_RS21190) or KOW_RS11505 | -
GLYASN1c: Hydrolysis of Glycyl-L-asparagine | Glycyl-L-asparagine + H2O <=> L-asparagine + Glycine | cytosol | 3.4.11.23 | (KOW_RS01805 or WP_016112718.1 or WP_033671064.1 or KOW_RS07485 or KOW_RS18870) or KOW_RS24675 or (KOW_RS21190 or KOW_RS19560) or KOW_RS11505 | -
GLYASP1c: Hydrolysis of Glycyl-L-aspartate | Glycyl-L-aspartate + H2O <=> L-aspartate + Glycine | cytosol | 3.4.11.23 | (WP_033671064.1 or WP_016112718.1 or KOW_RS07485 or KOW_RS18870 or KOW_RS01805) or KOW_RS24675 or (KOW_RS19560 or KOW_RS21190) or KOW_RS11505 | -
GLYGLN1c: Hydrolysis of Glycyl-L-glutamine | Glycyl-L-glutamine + H2O <=> L-glutamine + Glycine | cytosol | 3.4.11.23 | (KOW_RS07485 or KOW_RS18870 or WP_016112718.1 or WP_033671064.1 or KOW_RS01805) or KOW_RS24675 or (KOW_RS19560 or KOW_RS21190) or KOW_RS11505 | -
GLYGLU1c: Hydrolysis of Glycyl-L-glutamate | Glycyl-L-glutamate + H2O <=> L-glutamate + Glycine | cytosol | 3.4.11.23 | (KOW_RS01805 or WP_033671064.1 or WP_016112718.1 or KOW_RS18870 or KOW_RS07485) or KOW_RS24675 or (KOW_RS21190 or KOW_RS19560) or KOW_RS11505 | -
GLYLEUHYDROc: Hydrolysis of Glycylleucine | Glycylleucine + H2O <=> Glycine + L-leucine | cytosol | 3.4.11.2 | (KOW_RS18870 or KOW_RS07485 or WP_033671064.1 or WP_016112718.1 or KOW_RS01805) or KOW_RS24675 or (KOW_RS19560 or KOW_RS21190) or KOW_RS11505 | -
GLYPHEHYc: Hydrolysis of Glycylphenylalanine | Glycylphenylalanine + H2O <=> Glycine + L-phenylalanine | cytosol | 3.4.11.2 | (KOW_RS18870 or KOW_RS07485 or WP_016112718.1 or WP_033671064.1 or KOW_RS01805) or KOW_RS24675 or (KOW_RS21190 or KOW_RS19560) or KOW_RS11505 | -
GLYPROPRO1c: Hydrolysis of Prolylglycine | Glycylproline + H2O <=> Glycine + L-proline | cytosol | 3.4.13.18 | (KOW_RS01805 or WP_033671064.1 or WP_016112718.1 or KOW_RS18870 or KOW_RS07485) or KOW_RS24675 or (KOW_RS19560 or KOW_RS21190) or KOW_RS11505 | -
GLYTYR1c: Hydrolysis of Glycyl-L-tyrosine | Glycyl-L-tyrosine + H2O <=> Glycine + L-tyrosine | cytosol | 3.4.11.23 | (KOW_RS01805 or WP_033671064.1 or WP_016112718.1 or KOW_RS18870 or KOW_RS07485) or KOW_RS24675 or (KOW_RS19560 or KOW_RS21190) or KOW_RS11505 | -
AMPTASEGC: Gly-Cys aminopeptidase | Gly-Cys + H2O => L-cysteine + Glycine | cytosol | - | (WP_033671064.1 or WP_016112718.1 or KOW_RS07485 or KOW_RS18870 or KOW_RS01805) or KOW_RS24675 or (KOW_RS21190 or KOW_RS19560) or KOW_RS11505 | -